One subsystem of AGORA2 Salmonella enterica subsp enterica serovar Stanley str 06 0538, a genome-scale metabolic model of Salmonella enterica subsp enterica serovar Stanley str 06 0538, version 2.01: 4 reactions and 2 genes.

- Coniferaldehyde + H2O + NADP+ <-> Ferulate + 2 H+ + NADPH in the cytosol. Coniferyl aldehyde:NADP oxidoreductase, encoded by WP_000173208.1 or L096_RS0112645.
- Coniferaldehyde + H2O + NAD+ <-> Ferulate + 2 H+ + NADH in the cytosol. Coniferyl aldehyde:NAD oxidoreductase, encoded by WP_000173208.1 or L096_RS0112645.
- H2O + NADP+ + Sinapaldehyde <-> 2 H+ + NADPH + Sinapate in the cytosol. sinapoyl aldehyde:NADP oxidoreductase, encoded by WP_000173208.1 or L096_RS0112645.
- H2O + NAD+ + Sinapaldehyde <-> 2 H+ + NADH + Sinapate in the cytosol. sinapoyl aldehyde:NAD oxidoreductase, encoded by L096_RS0112645 or WP_000173208.1.

Genes: WP_000173208.1, L096_RS0112645

Subsystem: Phenylpropanoid biosynthesis